One subsystem of blankName (saracardoso/Metabolic_Models), a genome-scale metabolic model of Homo sapiens: 19 reactions and 33 genes.

reaction | equation | compartment | EC | gene rule | PMID
MAR07197 | [protein] + serine => [protein]-L-serine + H2O | cytosol | - | - | - Closed in the default model.
MAR07436 | [protein]-L-serine + UDP-N-acetyl-D-galactosamine => H+ + Tn-antigen + UDP | Golgi apparatus | 2.4.1.41 | GALNT16 or GALNTL5 or GALNT7 or GALNT18 or GALNT3 or GALNT12 or GALNT8 or GALNT15 or GALNT5 or GALNT6 or GALNT1 or GALNT2 or GALNT13 or GALNT14 or GALNT10 or GALNTL6 or GALNT11 or GALNT9 or GALNT17 or GALNT4 or POC1B-GALNT4 | -
MAR07174 | Tn-antigen + UDP-N-acetylglucosamine => core 3 + H+ + UDP | Golgi apparatus | 2.4.1.147 | B3GNT6 | - Closed in the default model.
MAR07175 | core 3 + UDP-N-acetylglucosamine => core 4 + H+ + UDP | Golgi apparatus | 2.4.1.148 | GCNT3 or B3GNT6 | - Closed in the default model.
MAR07180 | Tn-antigen + UDP-N-acetylglucosamine => G00031 + H+ + UDP | Golgi apparatus | 2.4.1.102 | GCNT3 or GCNT4 or GCNT1 | -
MAR07181 | G00031 + UDP-galactose => G00032 + H+ + UDP | Golgi apparatus | 2.4.1.- | B4GALT5 | -
MAR07183 | CMP-N-acetylneuraminate + Tn-antigen => CMP + H+ + sialyl-Tn antigen | Golgi apparatus | 2.4.99.3 | ST6GALNAC1 | -
MAR07438 | Tn-antigen + UDP-galactose => H+ + T-antigen + UDP | Golgi apparatus | 2.4.1.122 | C1GALT1 or C1GALT1C1 | - Closed in the default model.
MAR07171 | CMP-N-acetylneuraminate + T-antigen => CMP + H+ + sialyl-T antigen | Golgi apparatus | 2.4.99.4 | ST3GAL1 or ST3GAL4 or ST3GAL2 | - Closed in the default model.
MAR07172 | CMP-N-acetylneuraminate + sialyl-T antigen => CMP + disialyl-T antigen + H+ | Golgi apparatus | 2.4.99.3 | ST6GALNAC1 | - Closed in the default model.
MAR07440 | T-antigen + UDP-N-acetylglucosamine => core 2 + H+ + UDP | Golgi apparatus | 2.4.1.102 | GCNT3 or GCNT4 or GCNT1 | - Closed in the default model.
MAR08255 | core 2 + UDP-N-acetylglucosamine => glcnac-alpha-1,4-core 2 + H+ + UDP | Golgi apparatus | 2.4.1.- | A4GNT | - Closed in the default model.
MAR08254 | T-antigen + UDP-N-acetylglucosamine => glcnac-alpha-1,4-core 1 + H+ + UDP | Golgi apparatus | 2.4.1.- | A4GNT | - Closed in the default model.
MAR08256 | Tn-antigen + UDP-N-acetyl-D-galactosamine => core 5 + H+ + UDP | Golgi apparatus | - | - | - Closed in the default model.
MAR08257 | Tn-antigen + UDP-N-acetylglucosamine => core 6 + H+ + UDP | Golgi apparatus | - | GCNT1 | -
MAR08258 | core 6 + UDP-galactose => F1alpha + H+ + UDP | Golgi apparatus | - | - | -
MAR08260 | Tn-antigen + UDP-N-acetyl-D-galactosamine => core 7 + H+ + UDP | Golgi apparatus | - | - | - Closed in the default model.
MAR08261 | Tn-antigen + UDP-galactose => core 8 + H+ + UDP | Golgi apparatus | - | - | - Closed in the default model.
Galnac Transferase, Golgi Apparatus | UDP-N-acetyl-D-galactosamine + Protein-Linked Serine Or Threonine Residue (O-Glycosylation Site) => H+ + Tn-antigen + UDP | Golgi apparatus | 2.4.1.41 | GALNT7 or GALNT3 or GALNT12 or GALNT8 or GALNT15 or GALNT5 or GALNT6 or GALNT1 or GALNT2 or GALNT13 or GALNT14 or GALNT10 or GALNT11 or GALNT9 or GALNT4 | 10767557, 12417297, 12507512, 12634319, 15147861, 9765313

Genes: ST3GAL1, ST3GAL4, ST3GAL2, ST6GALNAC1, B3GNT6, GCNT3, GCNT4, GCNT1, B4GALT5, GALNT16, GALNTL5, GALNT7, GALNT18, GALNT3, GALNT12, GALNT8, GALNT15, GALNT5, GALNT6, GALNT1, GALNT2, GALNT13, GALNT14, GALNT10, GALNTL6, GALNT11, GALNT9, GALNT17, GALNT4, POC1B-GALNT4, C1GALT1, C1GALT1C1, A4GNT

Subsystem: O-glycan metabolism